YL2 (AGStecher/OMM12-Resource): streptomycin biosynthesis
Organism: Bifidobacterium animalis
5 reactions and 1 gene.

- Glucose-1-phosphate <=> D-glucose-6-phosphate in the cytosol. alpha-D-Glucose 1-phosphate 1,6-phosphomutase (EC 5.4.2.2, 2.7.5.1), encoded by QQQ90512_1.
- Ribose 1-phosphate <=> ribose-5-phosphate in the cytosol. D-Ribose 1,5-phosphomutase (EC 5.4.2.2, 2.7.5.1), encoded by QQQ90512_1.
- alpha-D-Hexose 1-phosphate <=> alpha-D-Hexose 6-phosphate in the cytosol. alpha-D-Hexose 1-phosphate 1,6-phosphomutase (EC 5.4.2.2, 2.7.5.1), encoded by QQQ90512_1.
- Glucose-1-phosphate <=> beta-D-Glucose 6-phosphate in the cytosol. alpha-D-glucose 1,6-phosphomutase (EC 5.4.2.2, 2.7.5.1), encoded by QQQ90512_1.
- Ribose 1-phosphate <=> alpha-D-Ribose 5-phosphate in the cytosol. D-Ribose 1,5-phosphomutase (EC 5.4.2.2, 2.7.5.1), encoded by QQQ90512_1.